Peptidoglycan biosynthesis in Treponema succinifaciens (strain ATCC 33096 / DSM 2489 / 6091)
Subsystem of Path2Models BMID000000141565, a genome-scale metabolic model of Treponema succinifaciens (strain ATCC 33096 / DSM 2489 / 6091). It holds 14 reactions and 19 genes.
The model assigns no subsystems; reactions are grouped by the KEGG pathway of their KEGG reaction, so a group may be only a fragment of its pathway. Arrows are two-way because the pipeline did not curate directions.

1. UDP-N-acetylmuramoyl-L-alanyl-D-glutamyl-meso-2,6-diaminoheptanedioate:D-alanyl-D-alanine ligase(ADP-forming), EC 6.3.2.10, 6.3.2.15
   H(+) + UDP-N-acetylmuramoyl-L-alanyl-D-glutamyl-6-carboxy-L-lysyl-D-alanyl-D-alanine + ADP + phosphate <-> UDP-N-acetylmuramoyl-L-alanyl-D-gamma-glutamyl-meso-2,6-diaminoheptanedioate(4-) + ATP + D-alanyl-D-alanine  (intracellular)
   Genes: TRESU_RS08165 or MetaCyc_GHSS_1637_MONOMER
   KEGG R04617

2. D-alanine:D-alanine ligase (ADP-forming), EC 6.3.2.4
   H(+) + D-alanyl-D-alanine + ADP + phosphate <-> 2 D-alanine zwitterion + ATP  (intracellular)
   Genes: TRESU_RS02455 or MetaCyc_GHSS_487_MONOMER
   KEGG R01150

3. UDP-N-acetylmuramoyl-L-alanyl-D-glutamyl-L-lysine:alanyl-D-alanine ligase (ADP-forming), EC 6.3.2.10
   H(+) + ADP + UDP-N-acetyl-alpha-D-muramoyl-L-alanyl-gamma-D-glutamyl-L-lysyl-D-alanyl-D-alanine + phosphate <-> ATP + D-alanyl-D-alanine + UDP-N-acetylmuramoyl-L-alanyl-D-gamma-glutamyl-L-lysine(3-)  (intracellular)
   Genes: TRESU_RS08165
   KEGG R04573

4. UDP-N-acetylmuramoyl-L-alanyl-D-glutamate:(L)-meso-2,6-diaminoheptanedioate gamma-ligase (ADP-forming), EC 6.3.2.13
   H(+) + UDP-N-acetylmuramoyl-L-alanyl-D-gamma-glutamyl-meso-2,6-diaminoheptanedioate(4-) + ADP + phosphate <-> ATP + meso-2,6-diaminopimelic acid dizwitterion + UDP-N-acetylmuramoyl-L-alanyl-D-glutamate(4-)  (intracellular)
   Genes: TRESU_RS02450 or MetaCyc_GHSS_486_MONOMER
   KEGG R02788

5. UDP-N-acetylmuramoyl-L-alanine:D-glutamate ligase(ADP-forming), EC 6.3.2.9
   H(+) + ADP + phosphate + UDP-N-acetylmuramoyl-L-alanyl-D-glutamate(4-) <-> UDP-N-acetylmuramoyl-L-alaninate(3-) + ATP + D-glutamate  (intracellular)
   Genes: murD or MetaCyc_GHSS_488_MONOMER
   KEGG R02783

6. UDP-N-acetylmuramate:L-alanine ligase (ADP-forming), EC 6.3.2.8
   H(+) + UDP-N-acetylmuramoyl-L-alaninate(3-) + ADP + phosphate <-> ATP + L-alanine zwitterion + UDP-N-acetyl-alpha-D-muramate  (intracellular)
   Genes: murC or MetaCyc_GHSS_1310_MONOMER
   KEGG R03193

7. UDP-N-acetylmuramate:NADP+ oxidoreductase, EC 1.1.1.158
   H(+) + NADH(2-) + UDP-N-acetyl-3-O-(1-carboxylatovinyl)-alpha-D-glucosamine <-> UDP-N-acetyl-alpha-D-muramate + NAD(+)  (intracellular)
   Genes: murB
   KEGG R03191

8. UDP-N-acetylmuramate:NADP+ oxidoreductase, EC 1.1.1.158
   H(+) + UDP-N-acetyl-3-O-(1-carboxylatovinyl)-alpha-D-glucosamine + NADPH <-> NADP(+) + UDP-N-acetyl-alpha-D-muramate  (intracellular)
   Genes: murB or MetaCyc_GHSS_2325_MONOMER
   KEGG R03192

9. undecaprenyl-diphosphate phosphohydrolase, EC 3.6.1.27
   H2O + Undecaprenyl diphosphate <-> H(+) + ditrans,octacis-undecaprenyl phosphate + phosphate  (intracellular)
   Genes: TRESU_RS11655
   KEGG R05627

10. UDPMurAc(oyl-L-Ala-D-gamma-Glu-L-Lys-D-Ala-D-Ala):undecaprenyl-phosphate phospho-N-acetylmuramoyl-pentapeptide-transferase, EC 2.7.8.13
   undecaprenyldiphosphonato-N-acetylmuramoyl-L-alanyl-D-gamma-glutamyl-L-lysyl-D-alanyl-D-alanine + UMP(2-) <-> UDP-N-acetyl-alpha-D-muramoyl-L-alanyl-gamma-D-glutamyl-L-lysyl-D-alanyl-D-alanine + ditrans,octacis-undecaprenyl phosphate  (intracellular)
   Genes: TRESU_RS10735
   KEGG R05629

11. UDP-N-acetylmuramoyl-L-alanyl-gamma-D-glutamyl-meso-2,6-diaminopimeloyl-D-alanyl-D-alanine:undecaprenyl-phosphate phospho-N-acetylmuramoyl-pentapeptide-transferase, EC 2.7.8.13
   UDP-N-acetylmuramoyl-L-alanyl-D-glutamyl-6-carboxy-L-lysyl-D-alanyl-D-alanine + ditrans,octacis-undecaprenyl phosphate <-> N-acetylmuramoyl-L-alanyl-D-glutamyl-meso-2,6-diaminopimelyl-D-alanyl-D-alanine-diphosphoundecaprenol + UMP(2-)  (intracellular)
   Genes: TRESU_RS10735 or MetaCyc_GHSS_2152_MONOMER
   KEGG R05630

12. UDP-N-acetyl-D-glucosamine:undecaprenyl-diphospho-N-acetylmuramoyl-L-alanyl-gamma-D-glutamyl-meso-2,6-diaminopimeloyl-D-alanyl-D-alanine 4-beta-N-acetylglucosaminlytransferase, EC 2.4.1.227
   H(+) + N-acetylmuramoyl-L-alanyl-D-glutamyl-meso-2,6-diaminopimelyl-D-alanyl-D-alanine-diphosphoundecaprenyl-N-acetylglucosamine + UDP <-> N-acetylmuramoyl-L-alanyl-D-glutamyl-meso-2,6-diaminopimelyl-D-alanyl-D-alanine-diphosphoundecaprenol + UDP-N-acetyl-alpha-D-glucosamine(2-)  (intracellular)
   Genes: murG or MetaCyc_GHSS_1319_MONOMER
   KEGG R05032, R06174

13. Phosphoenolpyruvate:UDP-N-acetyl-D-glucosamine 1-carboxyvinyl-transferase, EC 2.5.1.7
   UDP-N-acetyl-alpha-D-glucosamine(2-) + phosphoenolpyruvate <-> UDP-N-acetyl-3-O-(1-carboxylatovinyl)-alpha-D-glucosamine + phosphate  (intracellular)
   Genes: murA or MetaCyc_GHSS_174_MONOMER
   KEGG R00660

14. UDP-N-acetyl-D-glucosamine:N-acetyl-alpha-D-muramyl(oyl-L-Ala-gamma-D-Glu-L-Lys-D-Ala-D-Ala)-diphosphoundecaprenol 4-beta-N-acetylglucosaminlytransferase, EC 2.4.1.227
   H(+) + undecaprenyldiphosphonato-N-acetyl-(N-acetylglucosaminyl)muramoyl-L-alanyl-gamma-D-glutamyl-L-lysyl-D-alanyl-D-alanine + UDP <-> undecaprenyldiphosphonato-N-acetylmuramoyl-L-alanyl-D-gamma-glutamyl-L-lysyl-D-alanyl-D-alanine + UDP-N-acetyl-alpha-D-glucosamine(2-)  (intracellular)
   Genes: murG or MetaCyc_GHSS_1319_MONOMER
   KEGG R05662, R06173